blankName (saracardoso/Metabolic_Models): Carnitine shuttle (endoplasmic reticular)
Organism: Homo sapiens
131 reactions and 7 genes.

reaction | equation | compartment | EC | gene rule | PMID
MAR02780 | CoA + O-acetylcarnitine <-> acetyl-CoA + L-carnitine | endoplasmic reticulum | 2.3.1.7 | CRAT | 14598172, 2351134, 6361812, 8132483
MAR02778 | L-carnitine [cytosol] + O-acetylcarnitine [endoplasmic reticulum] <-> L-carnitine [endoplasmic reticulum] + O-acetylcarnitine [cytosol] | several | - | SLC22A5 | 14598172, 18406340, 6361812, 8132483, 1735445, 1988962, 2351134, 2355017, 7892212
MAR02783 | L-carnitine [cytosol] + malonyl-carnitin [endoplasmic reticulum] <-> L-carnitine [endoplasmic reticulum] + malonyl-carnitin [cytosol] | several | - | SLC25A20 or SLC25A29 | 14598172, 18406340, 6361812, 8132483, 1735445, 1988962, 2351134, 2355017, 7892212
MAR02785 | CoA + malonyl-carnitin <-> L-carnitine + malonyl-CoA | endoplasmic reticulum | 2.3.1.7 | CRAT | 1735445, 1988962, 2355017, 6361812, 7892212
MAR02794 | (9E)-tetradecenoyl-CoA + L-carnitine -> CoA + tetradecenoylcarnitine(5) | endoplasmic reticulum | 2.3.1.7 | CRAT | - Closed in the default model.
MAR02793 | L-carnitine [cytosol] + tetradecenoylcarnitine(5) [endoplasmic reticulum] -> L-carnitine [endoplasmic reticulum] + tetradecenoylcarnitine(5) [cytosol] | several | - | SLC22A5 | - Closed in the default model.
MAR02796 | (7Z)-tetradecenoyl-CoA + L-carnitine -> CoA + tetradecenoylcarnitine(7) | endoplasmic reticulum | 2.3.1.7 | CRAT | - Closed in the default model.
MAR02795 | L-carnitine [cytosol] + tetradecenoylcarnitine(7) [endoplasmic reticulum] -> L-carnitine [endoplasmic reticulum] + tetradecenoylcarnitine(7) [cytosol] | several | - | SLC22A5 | - Closed in the default model.
MAR02798 | 5-tetradecenoyl-CoA + L-carnitine -> CoA + tetradecenoylcarnitine(9) | endoplasmic reticulum | 2.3.1.7 | CRAT | - Closed in the default model.
MAR02797 | L-carnitine [cytosol] + tetradecenoylcarnitine(9) [endoplasmic reticulum] -> L-carnitine [endoplasmic reticulum] + tetradecenoylcarnitine(9) [cytosol] | several | - | SLC22A5 | - Closed in the default model.
MAR02806 | 7-hexadecenoyl-CoA + L-carnitine -> CoA + hexadecenoylcarnitine(9) | endoplasmic reticulum | 2.3.1.7 | CRAT | - Closed in the default model.
MAR02805 | hexadecenoylcarnitine(9) [endoplasmic reticulum] + L-carnitine [cytosol] -> hexadecenoylcarnitine(9) [cytosol] + L-carnitine [endoplasmic reticulum] | several | - | SLC22A5 | - Closed in the default model.
MAR02807 | L-carnitine [cytosol] + palmitoleoyl-carnitine [endoplasmic reticulum] <-> L-carnitine [endoplasmic reticulum] + palmitoleoyl-carnitine [cytosol] | several | - | SLC22A5 | 14598172, 18406340, 6361812, 8132483, 1735445, 1988962, 2351134, 2355017, 7892212
MAR02809 | CoA + palmitoleoyl-carnitine <-> L-carnitine + palmitoleoyl-CoA | endoplasmic reticulum | 2.3.1.7 | CRAT | 1735445, 1988962, 2355017, 6361812, 7892212
MAR02814 | (10Z)-heptadecenoyl-CoA + L-carnitine -> CoA + heptadecenoylcarnitine(7) | endoplasmic reticulum | 2.3.1.7 | CRAT | - Closed in the default model.
MAR02813 | heptadecenoylcarnitine(7) [endoplasmic reticulum] + L-carnitine [cytosol] -> heptadecenoylcarnitine(7) [cytosol] + L-carnitine [endoplasmic reticulum] | several | - | SLC22A5 | - Closed in the default model.
MAR02816 | 9-heptadecenoyl-CoA + L-carnitine -> CoA + heptadecenoylcarnitine(8) | endoplasmic reticulum | 2.3.1.7 | CRAT | - Closed in the default model.
MAR02815 | heptadecenoylcarnitine(8) [endoplasmic reticulum] + L-carnitine [cytosol] -> heptadecenoylcarnitine(8) [cytosol] + L-carnitine [endoplasmic reticulum] | several | - | SLC22A5 | - Closed in the default model.
MAR02817 | L-carnitine [cytosol] + stearoylcarnitine [endoplasmic reticulum] <-> L-carnitine [endoplasmic reticulum] + stearoylcarnitine [cytosol] | several | - | SLC22A5 | -
MAR02819 | CoA + stearoylcarnitine <-> L-carnitine + stearoyl-CoA | endoplasmic reticulum | 2.3.1.7 | CRAT | -
MAR02822 | (13Z)-octadecenoyl-CoA + L-carnitine -> CoA + octadecenoylcarnitine(5) | endoplasmic reticulum | 2.3.1.7 | CRAT | - Closed in the default model.
MAR02821 | L-carnitine [cytosol] + octadecenoylcarnitine(5) [endoplasmic reticulum] -> L-carnitine [endoplasmic reticulum] + octadecenoylcarnitine(5) [cytosol] | several | - | SLC22A5 | - Closed in the default model.
MAR02825 | L-carnitine [endoplasmic reticulum] + L-oleoylcarnitine [cytosol] -> L-carnitine [cytosol] + L-oleoylcarnitine [endoplasmic reticulum] | several | - | SLC22A5 | 14598172, 18406340, 6361812, 8132483, 1735445, 1988962, 2351134, 2355017, 7892212 Closed in the default model.
MAR02787 | dodecanoylcarnitine [endoplasmic reticulum] + L-carnitine [cytosol] -> dodecanoylcarnitine [cytosol] + L-carnitine [endoplasmic reticulum] | several | - | SLC22A5 | - Closed in the default model.
MAR02829 | (9E)-octadecenoylcarnitine [cytosol] + L-carnitine [endoplasmic reticulum] -> (9E)-octadecenoylcarnitine [endoplasmic reticulum] + L-carnitine [cytosol] | several | - | SLC22A5 | - Closed in the default model.
MAR02830 | (9E)-octadecenoylcarnitine + CoA -> (9E)-octadecenoyl-CoA + L-carnitine | endoplasmic reticulum | 2.3.1.7 | CRAT | - Closed in the default model.
MAR02832 | (7Z)-octadecenoyl-CoA + L-carnitine -> CoA + octadecenoylcarnitine(11) | endoplasmic reticulum | 2.3.1.7 | CRAT | - Closed in the default model.
MAR02831 | L-carnitine [cytosol] + octadecenoylcarnitine(11) [endoplasmic reticulum] -> L-carnitine [endoplasmic reticulum] + octadecenoylcarnitine(11) [cytosol] | several | - | SLC22A5 | - Closed in the default model.
MAR02833 | (6Z,9Z)-octadecadienoylcarnitine [cytosol] + L-carnitine [endoplasmic reticulum] -> (6Z,9Z)-octadecadienoylcarnitine [endoplasmic reticulum] + L-carnitine [cytosol] | several | - | SLC22A5 | - Closed in the default model.
MAR02834 | (6Z,9Z)-octadecadienoylcarnitine + CoA -> (6Z,9Z)-octadecadienoyl-CoA + L-carnitine | endoplasmic reticulum | 2.3.1.7 | CRAT | - Closed in the default model.
MAR02840 | (11Z)-eicosenoyl-CoA + L-carnitine -> CoA + eicosenoylcarnitine(9) | endoplasmic reticulum | 2.3.1.7 | CRAT | - Closed in the default model.
MAR02839 | eicosenoylcarnitine(9) [endoplasmic reticulum] + L-carnitine [cytosol] -> eicosenoylcarnitine(9) [cytosol] + L-carnitine [endoplasmic reticulum] | several | - | SLC22A5 | - Closed in the default model.
MAR02842 | 9-eicosenoyl-CoA + L-carnitine -> CoA + eicosenoylcarnitine(11) | endoplasmic reticulum | 2.3.1.7 | CRAT | - Closed in the default model.
MAR02841 | eicosenoylcarnitine(11) [endoplasmic reticulum] + L-carnitine [cytosol] -> eicosenoylcarnitine(11) [cytosol] + L-carnitine [endoplasmic reticulum] | several | - | SLC22A5 | - Closed in the default model.
MAR02844 | (13Z)-eicosenoyl-CoA + L-carnitine -> CoA + eicosenoylcarnitine(7) | endoplasmic reticulum | 2.3.1.7 | CRAT | - Closed in the default model.
MAR02843 | eicosenoylcarnitine(7) [endoplasmic reticulum] + L-carnitine [cytosol] -> eicosenoylcarnitine(7) [cytosol] + L-carnitine [endoplasmic reticulum] | several | - | SLC22A5 | - Closed in the default model.
MAR02845 | (8Z,11Z)-eicosadienoylcarnitine [cytosol] + L-carnitine [endoplasmic reticulum] -> (8Z,11Z)-eicosadienoylcarnitine [endoplasmic reticulum] + L-carnitine [cytosol] | several | - | SLC22A5 | - Closed in the default model.
MAR02789 | L-carnitine [cytosol] + tridecanoylcarnitine [endoplasmic reticulum] -> L-carnitine [endoplasmic reticulum] + tridecanoylcarnitine [cytosol] | several | - | SLC22A5 | - Closed in the default model.
MAR02846 | (8Z,11Z)-eicosadienoyl-CoA + L-carnitine -> (8Z,11Z)-eicosadienoylcarnitine + CoA | endoplasmic reticulum | 2.3.1.7 | CRAT | - Closed in the default model.
MAR02847 | (5Z,8Z,11Z)-eicosatrienoylcarnitine [cytosol] + L-carnitine [endoplasmic reticulum] -> (5Z,8Z,11Z)-eicosatrienoylcarnitine [endoplasmic reticulum] + L-carnitine [cytosol] | several | - | SLC22A5 | - Closed in the default model.
MAR02791 | L-carnitine [cytosol] + tetradecanoylcarnitine [endoplasmic reticulum] -> L-carnitine [endoplasmic reticulum] + tetradecanoylcarnitine [cytosol] | several | - | SLC22A5 | - Closed in the default model.
MAR02848 | (5Z,8Z,11Z)-eicosatrienoyl-CoA + L-carnitine -> (5Z,8Z,11Z)-eicosatrienoylcarnitine + CoA | endoplasmic reticulum | 2.3.1.7 | CRAT | - Closed in the default model.
MAR02854 | (13Z)-docosenoyl-CoA + L-carnitine -> CoA + docosenoylcarnitine | endoplasmic reticulum | 2.3.1.7 | CRAT | - Closed in the default model.
MAR02853 | docosenoylcarnitine [endoplasmic reticulum] + L-carnitine [cytosol] -> docosenoylcarnitine [cytosol] + L-carnitine [endoplasmic reticulum] | several | - | SLC22A5 | - Closed in the default model.
MAR02856 | (11Z)-docosenoyl-CoA + L-carnitine -> CoA + docosenoylcarnitine(11) | endoplasmic reticulum | 2.3.1.7 | CRAT | - Closed in the default model.
MAR02855 | docosenoylcarnitine(11) [endoplasmic reticulum] + L-carnitine [cytosol] -> docosenoylcarnitine(11) [cytosol] + L-carnitine [endoplasmic reticulum] | several | - | SLC22A5 | - Closed in the default model.
MAR02861 | (6Z,9Z,12Z,15Z)-octadecatetraenoylcarnitine [cytosol] + L-carnitine [endoplasmic reticulum] -> (6Z,9Z,12Z,15Z)-octadecatetraenoylcarnitine [endoplasmic reticulum] + L-carnitine [cytosol] | several | - | SLC22A5 | - Closed in the default model.
MAR02799 | L-carnitine [cytosol] + pentadecanoylcarnitine [endoplasmic reticulum] -> L-carnitine [endoplasmic reticulum] + pentadecanoylcarnitine [cytosol] | several | - | SLC22A5 | - Closed in the default model.
MAR02862 | (6Z,9Z,12Z,15Z)-octadecatetraenoyl-CoA + L-carnitine -> (6Z,9Z,12Z,15Z)-octadecatetraenoylcarnitine + CoA | endoplasmic reticulum | 2.3.1.7 | CRAT | - Closed in the default model.
MAR02863 | (8Z,11Z,14Z,17Z)-eicosatetraenoylcarnitine [cytosol] + L-carnitine [endoplasmic reticulum] -> (8Z,11Z,14Z,17Z)-eicosatetraenoylcarnitine [endoplasmic reticulum] + L-carnitine [cytosol] | several | - | SLC22A5 | - Closed in the default model.
MAR02801 | L-carnitine [cytosol] + L-palmitoylcarnitine [endoplasmic reticulum] -> L-carnitine [endoplasmic reticulum] + L-palmitoylcarnitine [cytosol] | several | - | SLC22A5 | 14598172, 18406340, 6361812, 8132483, 1735445, 1988962, 2351134, 2355017, 7892212, 9399886 Closed in the default model.
MAR02864 | (8Z,11Z,14Z,17Z)-eicosatetraenoyl-CoA + L-carnitine -> (8Z,11Z,14Z,17Z)-eicosatetraenoylcarnitine + CoA | endoplasmic reticulum | 2.3.1.7 | CRAT | - Closed in the default model.
MAR02865 | (5Z,8Z,11Z,14Z,17Z)-eicosapentaenoylcarnitine [cytosol] + L-carnitine [endoplasmic reticulum] -> (5Z,8Z,11Z,14Z,17Z)-eicosapentaenoylcarnitine [endoplasmic reticulum] + L-carnitine [cytosol] | several | - | SLC22A5 | - Closed in the default model.
MAR02811 | heptadecanoylcarnitine [endoplasmic reticulum] + L-carnitine [cytosol] -> heptadecanoylcarnitine [cytosol] + L-carnitine [endoplasmic reticulum] | several | - | SLC22A5 | - Closed in the default model.
MAR02866 | (5Z,8Z,11Z,14Z,17Z)-eicosapentaenoyl-CoA + L-carnitine -> (5Z,8Z,11Z,14Z,17Z)-eicosapentaenoylcarnitine + CoA | endoplasmic reticulum | 2.3.1.7 | CRAT | - Closed in the default model.
MAR02867 | (7Z,10Z,13Z,16Z,19Z)-docosapentaenoylcarnitine [cytosol] + L-carnitine [endoplasmic reticulum] <-> (7Z,10Z,13Z,16Z,19Z)-docosapentaenoylcarnitine [endoplasmic reticulum] + L-carnitine [cytosol] | several | - | SLC22A5 | -
MAR02868 | (7Z,10Z,13Z,16Z,19Z)-docosapentaenoyl-CoA + L-carnitine <-> (7Z,10Z,13Z,16Z,19Z)-docosapentaenoylcarnitine + CoA | endoplasmic reticulum | 2.3.1.7 | CRAT | -
MAR02823 | L-carnitine [cytosol] + octadecenoylcarnitine(7) [endoplasmic reticulum] -> L-carnitine [endoplasmic reticulum] + octadecenoylcarnitine(7) [cytosol] | several | - | SLC22A5 | - Closed in the default model.
MAR02869 | docosahexaenoylcarnitine [endoplasmic reticulum] + L-carnitine [cytosol] <-> docosahexaenoylcarnitine [cytosol] + L-carnitine [endoplasmic reticulum] | several | - | SLC22A5 | -
MAR02870 | (4Z,7Z,10Z,13Z,16Z,19Z)-docosahexaenoyl-CoA + L-carnitine <-> CoA + docosahexaenoylcarnitine | endoplasmic reticulum | 2.3.1.7 | CRAT | -
MAR02871 | (11Z,14Z,17Z)-eicosatrienoylcarnitine [cytosol] + L-carnitine [endoplasmic reticulum] -> (11Z,14Z,17Z)-eicosatrienoylcarnitine [endoplasmic reticulum] + L-carnitine [cytosol] | several | - | SLC22A5 | - Closed in the default model.
MAR02835 | L-carnitine [cytosol] + nonadecanoylcarnitine [endoplasmic reticulum] -> L-carnitine [endoplasmic reticulum] + nonadecanoylcarnitine [cytosol] | several | - | SLC22A5 | - Closed in the default model.
MAR02872 | (11Z,14Z,17Z)-eicosatrienoyl-CoA + L-carnitine -> (11Z,14Z,17Z)-eicosatrienoylcarnitine + CoA | endoplasmic reticulum | 2.3.1.7 | CRAT | - Closed in the default model.
MAR02873 | 13,16,19-docosatrienoylcarnitine [cytosol] + L-carnitine [endoplasmic reticulum] -> 13,16,19-docosatrienoylcarnitine [endoplasmic reticulum] + L-carnitine [cytosol] | several | - | SLC22A5 | - Closed in the default model.
MAR02837 | eicosanoylcarnitine [endoplasmic reticulum] + L-carnitine [cytosol] -> eicosanoylcarnitine [cytosol] + L-carnitine [endoplasmic reticulum] | several | - | SLC22A5 | - Closed in the default model.
MAR02874 | 13,16,19-docosatrienoyl-CoA + L-carnitine -> 13,16,19-docosatrienoylcarnitine + CoA | endoplasmic reticulum | 2.3.1.7 | CRAT | - Closed in the default model.
MAR02875 | 10,13,16,19-docosatetraenoylcarnitine [cytosol] + L-carnitine [endoplasmic reticulum] -> 10,13,16,19-docosatetraenoylcarnitine [endoplasmic reticulum] + L-carnitine [cytosol] | several | - | SLC22A5 | - Closed in the default model.
MAR02849 | heneicosanoylcarnitine [endoplasmic reticulum] + L-carnitine [cytosol] -> heneicosanoylcarnitine [cytosol] + L-carnitine [endoplasmic reticulum] | several | - | SLC22A5 | - Closed in the default model.
MAR02876 | 10,13,16,19-docosatetraenoyl-CoA + L-carnitine -> 10,13,16,19-docosatetraenoylcarnitine + CoA | endoplasmic reticulum | 2.3.1.7 | CRAT | - Closed in the default model.
MAR02878 | 12,15,18,21-tetracosatetraenoylcarnitine [cytosol] + L-carnitine [endoplasmic reticulum] <-> 12,15,18,21-tetracosatetraenoylcarnitine [endoplasmic reticulum] + L-carnitine [cytosol] | several | - | SLC22A5 | -
MAR02879 | 12,15,18,21-tetracosatetraenoyl-CoA + L-carnitine <-> 12,15,18,21-tetracosatetraenoylcarnitine + CoA | endoplasmic reticulum | 2.3.1.7 | CRAT | -
MAR02851 | docosanoylcarnitine [endoplasmic reticulum] + L-carnitine [cytosol] -> docosanoylcarnitine [cytosol] + L-carnitine [endoplasmic reticulum] | several | - | SLC22A5 | - Closed in the default model.
MAR02892 | arachidonyl-carnitine [endoplasmic reticulum] + L-carnitine [cytosol] <-> arachidonyl-carnitine [cytosol] + L-carnitine [endoplasmic reticulum] | several | - | SLC22A5 | -
MAR02894 | arachidonyl-carnitine + CoA <-> arachidonyl-CoA + L-carnitine | endoplasmic reticulum | 2.3.1.7 | CRAT | -
MAR02896 | L-carnitine [cytosol] + ocosatetraenoylcarnitine [endoplasmic reticulum] <-> L-carnitine [endoplasmic reticulum] + ocosatetraenoylcarnitine [cytosol] | several | - | SLC22A5 | -
MAR02897 | (7Z,10Z,13Z,16Z)-docosatetraenoyl-CoA + L-carnitine <-> CoA + ocosatetraenoylcarnitine | endoplasmic reticulum | 2.3.1.7 | CRAT | -
MAR02898 | (4Z,7Z,10Z,13Z,16Z)-docosapentaenoylcarnitine [cytosol] + L-carnitine [endoplasmic reticulum] -> (4Z,7Z,10Z,13Z,16Z)-docosapentaenoylcarnitine [endoplasmic reticulum] + L-carnitine [cytosol] | several | - | SLC22A5 | - Closed in the default model.
MAR02857 | L-carnitine [cytosol] + octadecatrienoylcarnitine [endoplasmic reticulum] -> L-carnitine [endoplasmic reticulum] + octadecatrienoylcarnitine [cytosol] | several | - | SLC22A5 | - Closed in the default model.
MAR02899 | (4Z,7Z,10Z,13Z,16Z)-docosapentaenoyl-CoA + L-carnitine -> (4Z,7Z,10Z,13Z,16Z)-docosapentaenoylcarnitine + CoA | endoplasmic reticulum | 2.3.1.7 | CRAT | - Closed in the default model.
MAR02900 | eicosadienoylcarnitine [endoplasmic reticulum] + L-carnitine [cytosol] <-> eicosadienoylcarnitine [cytosol] + L-carnitine [endoplasmic reticulum] | several | - | SLC22A5 | -
MAR02901 | (11Z,14Z)-eicosadienoyl-CoA + L-carnitine <-> CoA + eicosadienoylcarnitine | endoplasmic reticulum | 2.3.1.7 | CRAT | -
MAR02902 | (13Z,16Z)-docosadienoylcarnitine [cytosol] + L-carnitine [endoplasmic reticulum] -> (13Z,16Z)-docosadienoylcarnitine [endoplasmic reticulum] + L-carnitine [cytosol] | several | - | SLC22A5 | - Closed in the default model.
MAR02880 | L-carnitine [cytosol] + linoleic-carnitine [endoplasmic reticulum] -> L-carnitine [endoplasmic reticulum] + linoleic-carnitine [cytosol] | several | - | SLC22A5 | - Closed in the default model.
MAR02903 | (13Z,16Z)-docosadienoyl-CoA + L-carnitine -> (13Z,16Z)-docosadienoylcarnitine + CoA + H+ | endoplasmic reticulum | 2.3.1.7 | CRAT | - Closed in the default model.
MAR02904 | 10,13,16-docosatrienoylcarnitine [cytosol] + L-carnitine [endoplasmic reticulum] <-> 10,13,16-docosatrienoylcarnitine [endoplasmic reticulum] + L-carnitine [cytosol] | several | - | SLC22A5 | -
MAR02905 | 10,13,16-docosatrienoyl-CoA + L-carnitine <-> 10,13,16-docosatrienoylcarnitine + CoA | endoplasmic reticulum | 2.3.1.7 | CRAT | -
MAR02884 | gamma-linolenoylcarnitine [endoplasmic reticulum] + L-carnitine [cytosol] -> gamma-linolenoylcarnitine [cytosol] + L-carnitine [endoplasmic reticulum] | several | - | SLC22A5 | - Closed in the default model.
MAR02913 | (15Z)-tetracosenoylcarnitine [cytosol] + L-carnitine [endoplasmic reticulum] <-> (15Z)-tetracosenoylcarnitine [endoplasmic reticulum] + L-carnitine [cytosol] | several | - | SLC22A5 | -
MAR02914 | (15Z)-tetracosenoyl-CoA + L-carnitine <-> (15Z)-tetracosenoylcarnitine + CoA | endoplasmic reticulum | 2.3.1.7 | CRAT | -
MAR02888 | eicosatrienoylcarnitine [endoplasmic reticulum] + L-carnitine [cytosol] -> eicosatrienoylcarnitine [cytosol] + L-carnitine [endoplasmic reticulum] | several | - | SLC22A5 | - Closed in the default model.
MAR02922 | (9Z,12Z,15Z,18Z,21Z)-tetracosapentaenoylcarnitine [cytosol] + L-carnitine [endoplasmic reticulum] -> (9Z,12Z,15Z,18Z,21Z)-tetracosapentaenoylcarnitine [endoplasmic reticulum] + L-carnitine [cytosol] | several | - | SLC22A5 | - Closed in the default model.
MAR02907 | L-carnitine [cytosol] + tricosanoylcarnitine [endoplasmic reticulum] -> L-carnitine [endoplasmic reticulum] + tricosanoylcarnitine [cytosol] | several | - | SLC22A5 | - Closed in the default model.
MAR02923 | (9Z,12Z,15Z,18Z,21Z)-tetracosapentaenoyl-CoA + L-carnitine -> (9Z,12Z,15Z,18Z,21Z)-tetracosapentaenoylcarnitine + CoA | endoplasmic reticulum | 2.3.1.7 | CRAT | - Closed in the default model.
MAR02925 | (9Z,12Z,15Z,18Z)-tetracosatetraenoylcarnitine [cytosol] + L-carnitine [endoplasmic reticulum] -> (9Z,12Z,15Z,18Z)-tetracosatetraenoylcarnitine [endoplasmic reticulum] + L-carnitine [cytosol] | several | - | SLC22A5 | - Closed in the default model.
MAR02910 | L-carnitine [cytosol] + tetracosanoylcarnitine [endoplasmic reticulum] -> L-carnitine [endoplasmic reticulum] + tetracosanoylcarnitine [cytosol] | several | - | SLC22A5 | - Closed in the default model.
MAR02926 | (9Z,12Z,15Z,18Z)-tetracosatetraenoyl-CoA + L-carnitine -> (9Z,12Z,15Z,18Z)-tetracosatetraenoylcarnitine + CoA | endoplasmic reticulum | 2.3.1.7 | CRAT | - Closed in the default model.
MAR02928 | (6Z,9Z,12Z,15Z,18Z)-tetracosapentaenoylcarnitine [cytosol] + L-carnitine [endoplasmic reticulum] -> (6Z,9Z,12Z,15Z,18Z)-tetracosapentaenoylcarnitine [endoplasmic reticulum] + L-carnitine [cytosol] | several | - | SLC22A5 | - Closed in the default model.
MAR02912 | (15Z)-tetracosenoyl-CoA + L-carnitine <-> (15Z)-tetracosenoylcarnitine + CoA | cytosol | 2.3.1.21 | CPT1A or CPT1C or CPT1B | -
MAR02916 | hexacosanoylcarnitine [endoplasmic reticulum] + L-carnitine [cytosol] -> hexacosanoylcarnitine [cytosol] + L-carnitine [endoplasmic reticulum] | several | - | SLC22A5 | - Closed in the default model.
MAR02915 | CoA + hexacosanoylcarnitine -> hexacosanoyl-CoA + L-carnitine | cytosol | 2.3.1.21 | CPT1A or CPT1C or CPT1B | - Closed in the default model.
MAR02919 | hexacosenoylcarnitine [endoplasmic reticulum] + L-carnitine [cytosol] -> hexacosenoylcarnitine [cytosol] + L-carnitine [endoplasmic reticulum] | several | - | SLC22A5 | - Closed in the default model.
MAR02918 | CoA + hexacosenoylcarnitine -> hexacosenoyl-CoA + L-carnitine | cytosol | 2.3.1.21 | CPT1A or CPT1C or CPT1B | - Closed in the default model.
MAR02921 | (9Z,12Z,15Z,18Z,21Z)-tetracosapentaenoyl-CoA + L-carnitine <-> (9Z,12Z,15Z,18Z,21Z)-tetracosapentaenoylcarnitine + CoA | cytosol | 2.3.1.21 | CPT1A or CPT1C or CPT1B | -
MAR02924 | (9Z,12Z,15Z,18Z)-tetracosatetraenoyl-CoA + L-carnitine <-> (9Z,12Z,15Z,18Z)-tetracosatetraenoylcarnitine + CoA | cytosol | 2.3.1.21 | CPT1A or CPT1C or CPT1B | -
MAR02927 | (6Z,9Z,12Z,15Z,18Z)-tetracosapentaenoyl-CoA + L-carnitine <-> (6Z,9Z,12Z,15Z,18Z)-tetracosapentaenoylcarnitine + CoA | cytosol | 2.3.1.21 | CPT1A or CPT1C or CPT1B | -
MAR02930 | (6Z,9Z,12Z,15Z,18Z,21Z)-tetracosahexaenoyl-CoA + L-carnitine -> (6Z,9Z,12Z,15Z,18Z,21Z)-tetracosahexaenoylcarnitine + CoA | cytosol | 2.3.1.21 | CPT1A or CPT1C or CPT1B | - Closed in the default model.
MAR02931 | (6Z,9Z,12Z,15Z,18Z,21Z)-tetracosahexaenoylcarnitine [cytosol] + L-carnitine [endoplasmic reticulum] -> (6Z,9Z,12Z,15Z,18Z,21Z)-tetracosahexaenoylcarnitine [endoplasmic reticulum] + L-carnitine [cytosol] | several | - | SLC22A5 | - Closed in the default model.
MAR02929 | (6Z,9Z,12Z,15Z,18Z)-tetracosapentaenoyl-CoA + L-carnitine -> (6Z,9Z,12Z,15Z,18Z)-tetracosapentaenoylcarnitine + CoA | endoplasmic reticulum | 2.3.1.7 | CRAT | - Closed in the default model.
MAR02932 | (6Z,9Z,12Z,15Z,18Z,21Z)-tetracosahexaenoyl-CoA + L-carnitine -> (6Z,9Z,12Z,15Z,18Z,21Z)-tetracosahexaenoylcarnitine + CoA | endoplasmic reticulum | 2.3.1.7 | CRAT | - Closed in the default model.
MAR02909 | CoA + tetracosanoylcarnitine -> L-carnitine + tetracosanoyl-CoA | cytosol | 2.3.1.21 | CPT1A or CPT1C or CPT1B | - Closed in the default model.
MAR02906 | CoA + tricosanoylcarnitine -> L-carnitine + tricosanoyl-CoA | cytosol | 2.3.1.21 | CPT1A or CPT1C or CPT1B | - Closed in the default model.
MAR02827 | CoA + L-oleoylcarnitine -> L-carnitine + oleoyl-CoA | endoplasmic reticulum | 2.3.1.7 | CRAT | 1735445, 1988962, 2355017, 6361812, 7892212 Closed in the default model.
MAR02788 | CoA + dodecanoylcarnitine -> lauroyl-CoA + L-carnitine | endoplasmic reticulum | 2.3.1.7 | CRAT | - Closed in the default model.
MAR02790 | CoA + tridecanoylcarnitine -> L-carnitine + tridecanoyl-CoA | endoplasmic reticulum | 2.3.1.7 | CRAT | - Closed in the default model.
MAR02792 | CoA + tetradecanoylcarnitine -> L-carnitine + myristoyl-CoA | endoplasmic reticulum | 2.3.1.7 | CRAT | - Closed in the default model.
MAR02800 | CoA + pentadecanoylcarnitine -> L-carnitine + pentadecanoyl-CoA | endoplasmic reticulum | 2.3.1.7 | CRAT | - Closed in the default model.
MAR02803 | CoA + L-palmitoylcarnitine -> L-carnitine + palmitoyl-CoA | endoplasmic reticulum | 2.3.1.7 | CRAT | 1735445, 1988962, 2355017, 6361812, 7892212, 7711730 Closed in the default model.
MAR02812 | CoA + heptadecanoylcarnitine -> heptadecanoyl-CoA + L-carnitine | endoplasmic reticulum | 2.3.1.7 | CRAT | - Closed in the default model.
MAR02824 | CoA + octadecenoylcarnitine(7) -> cis-vaccenoyl-CoA + L-carnitine | endoplasmic reticulum | 2.3.1.7 | CRAT | - Closed in the default model.
MAR02836 | CoA + nonadecanoylcarnitine -> L-carnitine + nonadecanoyl-CoA | endoplasmic reticulum | 2.3.1.7 | CRAT | - Closed in the default model.
MAR02838 | CoA + eicosanoylcarnitine -> eicosanoyl-CoA + L-carnitine | endoplasmic reticulum | 2.3.1.7 | CRAT | - Closed in the default model.
MAR02850 | CoA + heneicosanoylcarnitine -> heneicosanoyl-CoA + L-carnitine | endoplasmic reticulum | 2.3.1.7 | CRAT | - Closed in the default model.
MAR02852 | CoA + docosanoylcarnitine -> docosanoyl-CoA + L-carnitine | endoplasmic reticulum | 2.3.1.7 | CRAT | - Closed in the default model.
MAR02859 | CoA + octadecatrienoylcarnitine -> L-carnitine + linolenoyl-CoA | endoplasmic reticulum | 2.3.1.7 | CRAT | - Closed in the default model.
MAR02882 | CoA + linoleic-carnitine -> L-carnitine + linoleoyl-CoA | endoplasmic reticulum | 2.3.1.7 | CRAT | - Closed in the default model.
MAR02886 | CoA + gamma-linolenoylcarnitine -> gamma-linolenoyl-CoA + L-carnitine | endoplasmic reticulum | 2.3.1.7 | CRAT | - Closed in the default model.
MAR02890 | CoA + eicosatrienoylcarnitine -> dihomo-gamma-linolenoyl-CoA + L-carnitine | endoplasmic reticulum | 2.3.1.7 | CRAT | - Closed in the default model.
MAR02908 | CoA + tricosanoylcarnitine -> L-carnitine + tricosanoyl-CoA | endoplasmic reticulum | 2.3.1.7 | CRAT | - Closed in the default model.
MAR02911 | CoA + tetracosanoylcarnitine -> L-carnitine + tetracosanoyl-CoA | endoplasmic reticulum | 2.3.1.7 | CRAT | - Closed in the default model.
MAR02917 | CoA + hexacosanoylcarnitine -> hexacosanoyl-CoA + L-carnitine | endoplasmic reticulum | 2.3.1.7 | CRAT | - Closed in the default model.
MAR02920 | CoA + hexacosenoylcarnitine -> hexacosenoyl-CoA + L-carnitine | endoplasmic reticulum | 2.3.1.7 | CRAT | - Closed in the default model.

Genes: SLC22A5, CRAT, SLC25A20, SLC25A29, CPT1A, CPT1C, CPT1B